One subsystem of AGORA2 Enterococcus faecium UAA952, a genome-scale metabolic model of Enterococcus faecium UAA952, version 2.01: 8 reactions and 8 genes.

reaction | equation | compartment | EC | gene rule | PMID
aspartate-semialdehyde dehydrogenase | L-Aspartate 4-semialdehyde + NADP+ + phosphate <=> 4-Phospho-L-aspartate + H+ + NADPH | cytosol | 1.2.1.11 | 1158544.3.471_2.peg | -
aspartate kinase | L-aspartate + ATP <=> 4-Phospho-L-aspartate + ADP | cytosol | 2.7.2.4 | 1158544.3.472.peg | -
glycine cleavage complex | S-Aminomethyldihydrolipoylprotein + 5,6,7,8-Tetrahydrofolate => Dihydrolipolprotein + 5,10-Methylenetetrahydrofolate + Ammonium | cytosol | 2.1.2.10 | U9K_RS12340 and unknown gene | -
glycine-cleavage complex | Dihydrolipolprotein + NAD+ => H+ + Lipoylprotein + NADH | cytosol | 1.8.1.4 | (U9K_RS12340 and unknown genes and U9K_RS12340) | -
Glycine Hydroxymethyltransferase, Reversible | L-serine + 5,6,7,8-Tetrahydrofolate <=> Glycine + H2O + 5,10-Methylenetetrahydrofolate | cytosol | 2.1.2.1 | 1158544.3.2270.peg | -
glycine C-acetyltransferase | Acetyl-CoA + Glycine <=> L-2-amino-3-oxobutanoic acid + CoA | cytosol | 2.3.1.29 | 1158544.3.1302_4.peg | -
3-Phospho-D-glycerateNAD+ 2-oxidoreductase | 3-Phospho-D-glycerate + NAD+ <=> 3-phosphonatooxypyruvate(3-) + H+ + NADH | cytosol | 1.1.1.95 | 1158544.3.2311.peg or 1158544.3.909.peg | -
L-threonine dehydrogenase | NAD+ + L-threonine => L-2-amino-3-oxobutanoic acid + H+ + NADH | cytosol | 1.1.1.103 | 1158544.3.1303.peg | -

Genes: 1158544.3.471_2.peg, 1158544.3.472.peg, U9K_RS12340, 1158544.3.2270.peg, 1158544.3.1302_4.peg, 1158544.3.2311.peg, 1158544.3.909.peg, 1158544.3.1303.peg

Subsystem: Glycine, serine, alanine, and threonine metabolism